One subsystem of Roseibacterium-elongatum (paromita98/RECONSTRUCTION-OF-GENOME-SCALE-METABOLIC-MODEL), a genome-scale metabolic model of Roseicyclus elongatus: 71 reactions and 15 genes.

- 2-Oxoglutarate + L-Leucine ⇌ L-Glutamate + 4MOP in the cytosol. L-Leucine:2-oxoglutarate aminotransferase (EC 2.6.1.42), encoded by NZ_CP004372_1_1203467_1204297.
- 2-Oxoglutarate + L-Valine ⇌ L-Glutamate + 3-Methyl-2-oxobutanoate in the cytosol. L-Valine:2-oxoglutarate aminotransferase (EC 2.6.1.42), encoded by NZ_CP004372_1_1203467_1204297.
- 2-Oxoglutarate + L-Isoleucine ⇌ L-Glutamate + 3MOP in the cytosol. L-Isoleucine:2-oxoglutarate aminotransferase (EC 2.6.1.42), encoded by NZ_CP004372_1_1203467_1204297.
- NAD + CoA + 3MOP → CO2 + NADH + 2-Methylbutyryl-CoA in the cytosol. (S)-3-methyl-2-oxopentanoate:NAD+ 2-oxidoreductase (CoA-methylbutanoylating) (EC 1.2.1.25), encoded by NZ_CP004372_1_2116020_2115061 or NZ_CP004372_1_2373350_2372394 or NZ_CP004372_1_3539728_3538763.
- NAD + CoA + 3-Methyl-2-oxobutanoate → CO2 + NADH + Isobutyryl-CoA in the cytosol. 3-methyl-2-oxobutanoate:NAD+ oxidoreductase (CoA-mehtylpropanoylating) (EC 1.2.1.25), encoded by NZ_CP004372_1_2116020_2115061 or NZ_CP004372_1_2373350_2372394 or NZ_CP004372_1_3539728_3538763.
- NAD + CoA + 4MOP → CO2 + NADH + Isovaleryl-CoA in the cytosol. 4-methyl-2-oxopentanoate:NAD+ oxidoreductase (CoA-mehtylpropanoylating) (EC 1.2.1.25), encoded by NZ_CP004372_1_2116020_2115061 or NZ_CP004372_1_2373350_2372394 or NZ_CP004372_1_3539728_3538763.
- H+ + NADH + (2E)-Dodecenoyl-[acp] → NAD + Dodecanoyl-ACP in the cytosol. Dodecanoyl-[acyl-carrier protein]:malonyl-CoA C-acyltransferase(decarboxylating, oxoacyl- and enoyl-reducing) (EC 1.3.1.9), encoded by NZ_CP004372_1_2339154_2339912 or NZ_CP004372_1_2574531_2573767 or NZ_CP004372_1_564918_566282 or NZ_CP004372_1_686405_685023.
- H+ + Dodecanoyl-ACP + Malonyl-acyl-carrierprotein- → CO2 + 3-oxotetradecanoyl-acp + ACP in the cytosol. dodecanoyl-[acyl-carrier-protein]:malonyl-[acyl-carrier-protein] C-acyltransferase (decarboxylating) (EC 2.3.1.179, 2.3.1.41), encoded by NZ_CP004372_1_2315392_2316636 or NZ_CP004372_1_2337921_2339135 or NZ_CP004372_1_2444544_2443573 or NZ_CP004372_1_2865011_2863818 or NZ_CP004372_1_564918_566282 or NZ_CP004372_1_686405_685023.
- NADP + HMA ⇌ H+ + NADPH + 3-oxotetradecanoyl-acp in the cytosol. (3R)-3-Hydroxytetradecanoyl-[acyl-carrier-protein]:NADP+ oxidoreductase (EC 1.1.1.100), encoded by NZ_CP004372_1_2314027_2314761 or NZ_CP004372_1_564918_566282 or NZ_CP004372_1_686405_685023.
- H2O + Dodecanoyl-ACP → H+ + ACP + ddca in the cytosol. Dodecanoyl-[acyl-carrier-protein] hydrolase (EC 3.1.2.21), encoded by NZ_CP004372_1_597142_594761 or NZ_CP004372_1_613768_611693.
- (R)-3-Hydroxybutanoyl-[acyl-carrier protein] → H2O + But-2-enoyl-[acyl-carrier protein] in the cytosol. (3R)-3-Hydroxybutanoyl-[acyl-carrier-protein] hydro-lyase (EC 4.2.1.59, 4.2.1.58, 4.2.1.60, 4.2.1.61), no gene assigned.
- H+ + NADH + But-2-enoyl-[acyl-carrier protein] → NAD + Butyryl-ACP in the cytosol. Butyryl-[acyl-carrier protein]:malonyl-CoA C-acyltransferase(decarboxylating, oxoacyl- and enoyl-reducing) (EC 1.3.1.9), encoded by NZ_CP004372_1_2339154_2339912 or NZ_CP004372_1_2574531_2573767 or NZ_CP004372_1_564918_566282 or NZ_CP004372_1_686405_685023.
- H+ + Butyryl-ACP + Malonyl-acyl-carrierprotein- → CO2 + 3-Oxohexanoyl-[acp] + ACP in the cytosol. butyryl-[acyl-carrier protein]:malonyl-[acyl-carrier-protein] C-acyltransferase (decarboxylating) (EC 2.3.1.179, 2.3.1.41), encoded by NZ_CP004372_1_2315392_2316636 or NZ_CP004372_1_2337921_2339135 or NZ_CP004372_1_2444544_2443573 or NZ_CP004372_1_2865011_2863818 or NZ_CP004372_1_564918_566282 or NZ_CP004372_1_686405_685023.
- NADP + D-3-Hydroxyhexanoyl-[acp] ⇌ H+ + NADPH + 3-Oxohexanoyl-[acp] in the cytosol. (3R)-3-Hydroxyhexanoyl-[acyl-carrier-protein]:NADP+ oxidoreductase (EC 1.1.1.100), encoded by NZ_CP004372_1_2314027_2314761 or NZ_CP004372_1_564918_566282 or NZ_CP004372_1_686405_685023.
- H+ + NADPH + But-2-enoyl-[acyl-carrier protein] → NADP + Butyryl-ACP in the cytosol. Butyryl-[acyl-carrier protein]:malonyl-CoA C-acyltransferase(decarboxylating, oxoacyl- and enoyl-reducing and thioester-hydrolysing) (EC 1.3.1.39, 1.3.1.10), encoded by NZ_CP004372_1_2574531_2573767.
- (R)-3-Hydroxyacyl-[acyl-carrier protein] ⇌ H2O + But-2-enoyl-[acyl-carrier protein] in the cytosol. 3-hydroxyacyl-[acyl-carrier-protein] dehydratase (n-C4:0) (EC 4.2.1.59, 4.2.1.58, 4.2.1.60, 4.2.1.61), no gene assigned.
- D-3-Hydroxyhexanoyl-[acp] ⇌ H2O + (2E)-Hexenoyl-[acp] in the cytosol. (3R)-3-Hydroxybutanoyl-[acyl-carrier-protein] hydro-lyase (EC 2.3.1.86), encoded by NZ_CP004372_1_564918_566282 or NZ_CP004372_1_686405_685023.
- H+ + NADH + (2E)-Hexenoyl-[acp] → NAD + Hexanoyl-ACP in the cytosol. Hexanoyl-[acyl-carrier protein]:malonyl-CoA C-acyltransferase(decarboxylating, oxoacyl- and enoyl-reducing) (EC 1.3.1.9), encoded by NZ_CP004372_1_2339154_2339912 or NZ_CP004372_1_2574531_2573767 or NZ_CP004372_1_564918_566282 or NZ_CP004372_1_686405_685023.
- H+ + Hexanoyl-ACP + Malonyl-acyl-carrierprotein- → CO2 + 3-oxooctanoyl-acp + ACP in the cytosol. hexanoyl-[acyl-carrier protein]:malonyl-[acyl-carrier-protein] C-acyltransferase (decarboxylating) (EC 2.3.1.179, 2.3.1.41), encoded by NZ_CP004372_1_2315392_2316636 or NZ_CP004372_1_2337921_2339135 or NZ_CP004372_1_2444544_2443573 or NZ_CP004372_1_2865011_2863818 or NZ_CP004372_1_564918_566282 or NZ_CP004372_1_686405_685023.
- NADP + (R)-3-Hydroxyoctanoyl-[acyl-carrier protein] ⇌ H+ + NADPH + 3-oxooctanoyl-acp in the cytosol. (3R)-3-Hydroxyoctanoyl-[acyl-carrier-protein]:NADP+ oxidoreductase (EC 1.1.1.100), encoded by NZ_CP004372_1_2314027_2314761 or NZ_CP004372_1_564918_566282 or NZ_CP004372_1_686405_685023.
- H+ + NADPH + (2E)-Hexenoyl-[acp] → NADP + Hexanoyl-ACP in the cytosol. Hexanoyl-[acyl-carrier protein]:oxoacyl- and enoyl-reducing and thioester-hydrolysing) (EC 2.3.1.86, 2.3.1.85), encoded by NZ_CP004372_1_2574531_2573767 or NZ_CP004372_1_564918_566282 or NZ_CP004372_1_686405_685023.
- R-3-hydroxypalmitoyl-acyl-carrierprotein- ⇌ H2O + (2E)-Hexadecenoyl-[acp] in the cytosol. (3R)-3-Hydroxypalmitoyl-[acyl-carrier-protein] hydro-lyase (EC 2.3.1.86), encoded by NZ_CP004372_1_564918_566282 or NZ_CP004372_1_686405_685023.
- H+ + NADH + (2E)-Hexadecenoyl-[acp] → NAD + hexadecanoyl-acp in the cytosol. Hexadecanoyl-[acyl-carrier protein]:malonyl-CoA C-acyltransferase(decarboxylating, oxoacyl- and enoyl-reducing) (EC 1.3.1.9), encoded by NZ_CP004372_1_2339154_2339912 or NZ_CP004372_1_2574531_2573767 or NZ_CP004372_1_564918_566282 or NZ_CP004372_1_686405_685023.
- H+ + NADPH + (2E)-Hexadecenoyl-[acp] → NADP + hexadecanoyl-acp in the cytosol. Hexadecanoyl-[acyl-carrier protein:malonyl-CoA C-acyltransferase(decarboxylating, oxoacyl- and enoyl-reducing and thioester-hydrolysing) (EC 2.3.1.86, 2.3.1.85), encoded by NZ_CP004372_1_2574531_2573767 or NZ_CP004372_1_564918_566282 or NZ_CP004372_1_686405_685023.
- H+ + NADH + (2E)-Hexadecenoyl-[acp] → NAD + Palmitoyl-ACP in the cytosol. trans hexadecenoyl-[acp] reductase (EC 1.3.1.9), encoded by NZ_CP004372_1_2339154_2339912 or NZ_CP004372_1_2574531_2573767.
- H+ + NADPH + (2E)-Hexadecenoyl-[acp] ⇌ NADP + Palmitoyl-ACP in the cytosol. trans hexadecenoyl-[acp] reductase (NADPH, B-specific) (EC 1.3.1.10, 1.3.1.104, 1.3.1.39), encoded by NZ_CP004372_1_2574531_2573767.
- (R)-3-Hydroxyoctanoyl-[acyl-carrier protein] → H2O + (2E)-Octenoyl-[acp] in the cytosol. (3R)-3-Hydroxybutanoyl-[acyl-carrier-protein] hydro-lyase (EC 2.3.1.86), encoded by NZ_CP004372_1_564918_566282 or NZ_CP004372_1_686405_685023.
- H+ + NADH + (2E)-Octenoyl-[acp] → NAD + Octanoyl-ACP in the cytosol. Octanoyl-[acyl-carrier protein]:malonyl-CoA C-acyltransferase(decarboxylating, oxoacyl- and enoyl-reducing) (EC 1.3.1.9), encoded by NZ_CP004372_1_2339154_2339912 or NZ_CP004372_1_2574531_2573767 or NZ_CP004372_1_564918_566282 or NZ_CP004372_1_686405_685023.
- H+ + Octanoyl-ACP + Malonyl-acyl-carrierprotein- → CO2 + 3-oxodecanoyl-acp + ACP in the cytosol. Octanoyl-[acyl-carrier protein]:malonyl-[acyl-carrier-protein] C-acyltransferase (decarboxylating) (EC 2.3.1.179, 2.3.1.41), encoded by NZ_CP004372_1_2315392_2316636 or NZ_CP004372_1_2337921_2339135 or NZ_CP004372_1_2444544_2443573 or NZ_CP004372_1_2865011_2863818 or NZ_CP004372_1_564918_566282 or NZ_CP004372_1_686405_685023.
- H+ + NADPH + 3-oxodecanoyl-acp → NADP + (R)-3-Hydroxydecanoyl-[acyl-carrier protein] in the cytosol. (3R)-3-Hydroxydecanoyl-[acyl-carrier-protein]:NADP+ oxidoreductase (EC 1.1.1.100), encoded by NZ_CP004372_1_2314027_2314761 or NZ_CP004372_1_564918_566282 or NZ_CP004372_1_686405_685023.
- (R)-3-Hydroxydecanoyl-[acyl-carrier protein] ⇌ H2O + (2E)-Decenoyl-[acp] in the cytosol. (3R)-3-Hydroxybutanoyl-[acyl-carrier-protein] hydro-lyase (EC 2.3.1.86), encoded by NZ_CP004372_1_564918_566282 or NZ_CP004372_1_686405_685023.
- H+ + NADH + (2E)-Decenoyl-[acp] → NAD + Decanoyl-ACP in the cytosol. Decanoyl-[acyl-carrier protein]:malonyl-CoA C-acyltransferase(decarboxylating, oxoacyl- and enoyl-reducing) (EC 1.3.1.9), encoded by NZ_CP004372_1_2339154_2339912 or NZ_CP004372_1_2574531_2573767 or NZ_CP004372_1_564918_566282 or NZ_CP004372_1_686405_685023.
- H+ + Decanoyl-ACP + Malonyl-acyl-carrierprotein- → CO2 + 3-oxododecanoyl-acp + ACP in the cytosol. Decanoyl-[acyl-carrier protein]:malonyl-[acyl-carrier-protein] C-acyltransferase (decarboxylating) (EC 2.3.1.179, 2.3.1.41), encoded by NZ_CP004372_1_2315392_2316636 or NZ_CP004372_1_2337921_2339135 or NZ_CP004372_1_2444544_2443573 or NZ_CP004372_1_2865011_2863818 or NZ_CP004372_1_564918_566282 or NZ_CP004372_1_686405_685023.
- NADP + D-3-Hydroxydodecanoyl-[acp] ⇌ H+ + NADPH + 3-oxododecanoyl-acp in the cytosol. (3R)-3-Hydroxydodecanoyl-[acyl-carrier-protein]:NADP+ oxidoreductase (EC 1.1.1.100), encoded by NZ_CP004372_1_2314027_2314761 or NZ_CP004372_1_564918_566282 or NZ_CP004372_1_686405_685023.
- H2O + Decanoyl-ACP → H+ + ACP + Decanoate in the cytosol. fatty-acyl-ACP hydrolase (EC 3.1.2.14), no gene assigned.
- H+ + NADPH + (2E)-Decenoyl-[acp] → NADP + Decanoyl-ACP in the cytosol. Decanoyl-[acyl-carrier protein]:malonyl-CoA C-acyltransferase(decarboxylating, oxoacyl- and enoyl-reducing and thioester-hydrolysing) (EC 2.3.1.86, 2.3.1.85), encoded by NZ_CP004372_1_2574531_2573767 or NZ_CP004372_1_564918_566282 or NZ_CP004372_1_686405_685023.
- H2O + Octanoyl-ACP → H+ + ACP + octanoate in the cytosol. fatty-acyl-ACP hydrolase (EC 3.1.2.14), no gene assigned.
- H+ + NADPH + (2E)-Octenoyl-[acp] → NADP + Octanoyl-ACP in the cytosol. Octanoyl-[acyl-carrier protein]:malonyl-CoA C-acyltransferase(decarboxylating, oxoacyl- and enoyl-reducing and thioester-hydrolysing) (EC 2.3.1.86, 2.3.1.85), encoded by NZ_CP004372_1_2574531_2573767 or NZ_CP004372_1_564918_566282 or NZ_CP004372_1_686405_685023.
- HMA ⇌ H2O + (2E)-Tetradecenoyl-[acp] in the cytosol. (3R)-3-Hydroxypalmitoyl-[acyl-carrier-protein] hydro-lyase (EC 2.3.1.86), encoded by NZ_CP004372_1_564918_566282 or NZ_CP004372_1_686405_685023.
- H+ + NADH + (2E)-Tetradecenoyl-[acp] → NAD + Myristoyl-ACP in the cytosol. Tetradecanoyl-[acyl-carrier protein]:malonyl-CoA C-acyltransferase(decarboxylating, oxoacyl- and enoyl-reducing) (EC 1.3.1.9), encoded by NZ_CP004372_1_2339154_2339912 or NZ_CP004372_1_2574531_2573767 or NZ_CP004372_1_564918_566282 or NZ_CP004372_1_686405_685023.
- H+ + Myristoyl-ACP + Malonyl-acyl-carrierprotein- → CO2 + 3-oxohexadecanoyl-acp + ACP in the cytosol. Tetradecanoyl-[acyl-carrier protein]:malonyl-[acyl-carrier-protein] C-acyltransferase (decarboxylating) (EC 2.3.1.179, 2.3.1.41), encoded by NZ_CP004372_1_2315392_2316636 or NZ_CP004372_1_2337921_2339135 or NZ_CP004372_1_2444544_2443573 or NZ_CP004372_1_2865011_2863818 or NZ_CP004372_1_564918_566282 or NZ_CP004372_1_686405_685023.
- NADP + R-3-hydroxypalmitoyl-acyl-carrierprotein- ⇌ H+ + NADPH + 3-oxohexadecanoyl-acp in the cytosol. (3R)-3-Hydroxypalmitoyl-[acyl-carrier-protein]:NADP+ oxidoreductase (EC 1.1.1.100), encoded by NZ_CP004372_1_2314027_2314761 or NZ_CP004372_1_564918_566282 or NZ_CP004372_1_686405_685023.
- H2O + Myristoyl-ACP → H+ + ACP + Myristic acid in the cytosol. fatty-acyl-ACP hydrolase (EC 3.1.2.14), no gene assigned.
- H+ + NADPH + (2E)-Tetradecenoyl-[acp] → NADP + Myristoyl-ACP in the cytosol. Tetradecanoyl-[acyl-carrier protein]:malonyl-CoA C-acyltransferase(decarboxylating, oxoacyl- and enoyl-reducing and thioester-hydrolysing) (EC 2.3.1.86, 2.3.1.85), encoded by NZ_CP004372_1_2574531_2573767 or NZ_CP004372_1_564918_566282 or NZ_CP004372_1_686405_685023.
- NADP + (R)-3-Hydroxybutanoyl-[acyl-carrier protein] ⇌ H+ + NADPH + Acetoacetyl-ACP in the cytosol. (3R)-3-Hydroxybutanoyl-[acyl-carrier protein]:NADP+ oxidoreductase (EC 1.1.1.100), encoded by NZ_CP004372_1_2314027_2314761 or NZ_CP004372_1_564918_566282 or NZ_CP004372_1_686405_685023.
- H+ + Malonyl-acyl-carrierprotein- + Acetyl-ACP → CO2 + Acetoacetyl-ACP + ACP in the cytosol. Acyl-[acyl-carrier-protein]:malonyl-[acyl-carrier-protein] C-acyltransferase (decarboxylating) (EC 2.3.1.179, 2.3.1.41), encoded by NZ_CP004372_1_2315392_2316636 or NZ_CP004372_1_2337921_2339135 or NZ_CP004372_1_2444544_2443573 or NZ_CP004372_1_2865011_2863818 or NZ_CP004372_1_564918_566282 or NZ_CP004372_1_686405_685023.
- H+ + NADPH + (2E)-Dodecenoyl-[acp] → NADP + Dodecanoyl-ACP in the cytosol. Dodecanoyl-[acyl-carrier protein]: malonyl-CoA C-acyltransferase(decarboxylating, oxoacyl- and enoyl-reducing and thioester-hydrolysing) (EC 2.3.1.86, 2.3.1.85), encoded by NZ_CP004372_1_2574531_2573767 or NZ_CP004372_1_564918_566282 or NZ_CP004372_1_686405_685023.
- H+ + NADH + trans-2,3-Dehydroacyl-[acyl-carrier protein] → NAD + Acyl-[acyl-carrier protein] in the cytosol. acyl-[acyl-carrier-protein]:NAD+ oxidoreductase (EC 1.3.1.9), encoded by NZ_CP004372_1_2339154_2339912 or NZ_CP004372_1_2574531_2573767.
- H+ + NADPH + trans-2,3-Dehydroacyl-[acyl-carrier protein] → NADP + Acyl-[acyl-carrier protein] in the cytosol. Acyl-[acyl-carrier protein]:NADP+ oxidoreductase (A-specific) (EC 1.3.1.10, 1.3.1.104, 1.3.1.39), encoded by NZ_CP004372_1_2574531_2573767.
- R-3-hydroxypalmitoyl-acyl-carrierprotein- ⇌ H2O + 2-Hexadecenoyl-[acyl-carrier protein] in the cytosol. (3R)-3-Hydroxypalmitoyl-[acyl-carrier protein] hydro-lyase (EC 4.2.1.59, 4.2.1.58, 4.2.1.60, 4.2.1.61), no gene assigned.
- H+ + NADH + (2E)-Octadecenoyl-[acp] → NAD + Stearoyl-[acyl-carrier protein] in the cytosol. rxn07579 (EC 1.3.1.9), encoded by NZ_CP004372_1_2339154_2339912 or NZ_CP004372_1_2574531_2573767.
- H2O + Stearoyl-[acyl-carrier protein] → H+ + ACP + ocdca in the cytosol. RXN-9548 (EC 3.1.2.14), no gene assigned.
- H+ + NADPH + 3-oxo-cis-dodec-5-enoyl-[acyl-carrier protein] ⇌ NADP + (R)-3-hydroxy-cis-dodec-5-enoyl-[acyl-carrier protein] in the cytosol. 3-oxoacyl-[acyl-carrier-protein] reductase (n-C12:1) (EC 1.1.1.100), encoded by NZ_CP004372_1_2314027_2314761.
- (R)-3-hydroxy-cis-dodec-5-enoyl-[acyl-carrier protein] → H2O + trans-3-cis-5-dodecenoyl-[acyl-carrier protein] in the cytosol. 3-hydroxyacyl-[acyl-carrier-protein] dehydratase (n-C12:1) (EC 4.2.1.59, 4.2.1.58, 4.2.1.60, 4.2.1.61), no gene assigned.
- H+ + NADH + trans-3-cis-5-dodecenoyl-[acyl-carrier protein] ⇌ NAD + cis-dodec-5-enoyl-[acyl-carrier protein] in the cytosol. enoyl-[acyl-carrier-protein] reductase (NADH) (n-C12:1) (EC 1.3.1.9), encoded by NZ_CP004372_1_2339154_2339912 or NZ_CP004372_1_2574531_2573767.
- H+ + NADPH + trans-3-cis-5-dodecenoyl-[acyl-carrier protein] ⇌ NADP + cis-dodec-5-enoyl-[acyl-carrier protein] in the cytosol. enoyl-[acyl-carrier-protein] reductase (NADPH) (n-C12:1) (EC 1.3.1.39, 1.3.1.10), encoded by NZ_CP004372_1_2574531_2573767.
- H+ + NADPH + 3-oxo-cis-myristol-7-eoyl-[acyl-carrier protein] ⇌ NADP + (R)-3-hydroxy-cis-myristol-7-eoyl-[acyl-carrier protein] in the cytosol. 3-oxoacyl-[acyl-carrier-protein] reductase (n-C14:1) (EC 1.1.1.100), encoded by NZ_CP004372_1_2314027_2314761.
- (R)-3-hydroxy-cis-myristol-7-eoyl-[acyl-carrier protein] → H2O + trans-3-cis-7-myristoleoyl-[acyl-carrier protein] in the cytosol. 3-hydroxyacyl-[acyl-carrier-protein] dehydratase (n-C14:1) (EC 4.2.1.59, 4.2.1.58, 4.2.1.60, 4.2.1.61), no gene assigned.
- H+ + NADH + trans-3-cis-7-myristoleoyl-[acyl-carrier protein] ⇌ NAD + Tetradecenoyl-ACP in the cytosol. enoyl-[acyl-carrier-protein] reductase (NADH) (n-C14:1) (EC 1.3.1.9), encoded by NZ_CP004372_1_2339154_2339912 or NZ_CP004372_1_2574531_2573767.
- H+ + NADPH + trans-3-cis-7-myristoleoyl-[acyl-carrier protein] ⇌ NADP + Tetradecenoyl-ACP in the cytosol. enoyl-[acyl-carrier-protein] reductase (NADPH) (n-C14:1) (EC 1.3.1.39, 1.3.1.10), encoded by NZ_CP004372_1_2574531_2573767.
- H+ + NADPH + 3-oxo-cis-palm-9-eoyl-[acyl-carrier protein] ⇌ NADP + (R)-3-hydroxy-cis-palm-9-eoyl-[acyl-carrier protein] in the cytosol. 3-oxoacyl-[acyl-carrier-protein] reductase (n-C16:1) (EC 1.1.1.100), encoded by NZ_CP004372_1_2314027_2314761.
- (R)-3-hydroxy-cis-palm-9-eoyl-[acyl-carrier protein] → H2O + trans-3-cis-9-palmitoleoyl-[acyl-carrier protein] in the cytosol. 3-hydroxyacyl-[acyl-carrier-protein] dehydratase (n-C16:1) (EC 4.2.1.59, 4.2.1.58, 4.2.1.60, 4.2.1.61), no gene assigned.
- H+ + NADH + trans-3-cis-9-palmitoleoyl-[acyl-carrier protein] ⇌ NAD + Hexadecenoyl-ACP in the cytosol. enoyl-[acyl-carrier-protein] reductase (NADH) (n-C16:1) (EC 1.3.1.9), encoded by NZ_CP004372_1_2339154_2339912 or NZ_CP004372_1_2574531_2573767.
- H+ + NADPH + trans-3-cis-9-palmitoleoyl-[acyl-carrier protein] ⇌ NADP + Hexadecenoyl-ACP in the cytosol. enoyl-[acyl-carrier-protein] reductase (NADPH) (n-C16:1) (EC 1.3.1.39, 1.3.1.10), encoded by NZ_CP004372_1_2574531_2573767.
- H+ + NADPH + 3-Oxooctadecanoyl-[acyl-carrier protein] ⇌ NADP + R-3-Hydroxyoctadecanoyl-acyl-carrierprotein- in the cytosol. 3-oxoacyl-[acyl-carrier-protein] reductase (n-C18:0) (EC 1.1.1.100), encoded by NZ_CP004372_1_2314027_2314761.
- R-3-Hydroxyoctadecanoyl-acyl-carrierprotein- → H2O + trans-octadec-2-enoyl-[acyl-carrier protein] in the cytosol. 3-hydroxyacyl-[acyl-carrier-protein] dehydratase (n-C18:0) (EC 4.2.1.59, 4.2.1.58, 4.2.1.60, 4.2.1.61), no gene assigned.
- H+ + NADPH + 3-oxo-cis-vacc-11-enoyl-[acyl-carrier protein] ⇌ NADP + (R)-3-hydroxy-cis-vacc-11-enoyl-[acyl-carrier protein] in the cytosol. 3-oxoacyl-[acyl-carrier-protein] reductase (n-C18:1) (EC 1.1.1.100), encoded by NZ_CP004372_1_2314027_2314761.
- (R)-3-hydroxy-cis-vacc-11-enoyl-[acyl-carrier protein] → H2O + trans-3-cis-11-vacceoyl-[acyl-carrier protein] in the cytosol. 3-hydroxyacyl-[acyl-carrier-protein] dehydratase (n-C18:1) (EC 4.2.1.59, 4.2.1.58, 4.2.1.60, 4.2.1.61), no gene assigned.
- H+ + NADH + trans-3-cis-11-vacceoyl-[acyl-carrier protein] ⇌ NAD + Octadecenoyl-ACP in the cytosol. enoyl-[acyl-carrier-protein] reductase (NADH) (n-C18:1) (EC 1.3.1.9), encoded by NZ_CP004372_1_2339154_2339912 or NZ_CP004372_1_2574531_2573767.
- H+ + NADPH + trans-3-cis-11-vacceoyl-[acyl-carrier protein] ⇌ NADP + Octadecenoyl-ACP in the cytosol. enoyl-[acyl-carrier-protein] reductase (NADPH) (n-C18:1) (EC 1.3.1.39, 1.3.1.10), encoded by NZ_CP004372_1_2574531_2573767.
- H2O + Octadecanoyl-ACP → H+ + ACP + ocdca in the cytosol. fatty-acyl-ACP hydrolase (EC 3.1.2.14), no gene assigned.

Subsystem: even iso-branched-chain fatty acid biosynthesis